One subsystem of BIFADO (epalanques/MSBHH), a genome-scale metabolic model of an organism or community that the file does not name: 1 reaction.

Boundary reactions, boundary, both ways: Cys-Gly_C5H10N2O3S.

Subsystem: Glutathione/Exchange